2259133.3 (emmamglass/ProbioticsAndWomensHealth): Chloroalkane and chloroalkene degradation
Organism: Mesosutterella multiformis
9 reactions and 7 genes.
The model file names no subsystems; reactions are grouped by the subsystem or pathway that their identifiers have in BiGG, VMH, KEGG or MetaCyc, so a group may be only a fragment of its pathway.
Identifiers like dia:Dtpsy_1592 are KEGG genes, often of other species, which seem to stand in for this genome's matching genes.

- cis-1,3-Dichloropropene + H2O <=> H+ + Cl- + cis-3-Chloro-2-propene-1-ol in the cytosol. cis-1,3-Dichloropropene chlorohydrolase (EC 3.8.1.5), encoded by dia:Dtpsy_1592.
- Dutch liquid + H2O <=> 2-Chloroethanol + H+ + Cl- in the cytosol. 1,2-Dichloroethane halidohydrolase (EC 3.8.1.5), encoded by dia:Dtpsy_1592.
- trans-1,3-Dichloropropene + H2O <=> trans-3-Chloro-2-propene-1-ol + H+ + Cl- in the cytosol. trans-1,3-Dichloropropene chlorohydrolase (EC 3.8.1.5), encoded by dia:Dtpsy_1592.
- Pyrroloquinoline-quinone + 2-Chloroethanol => 2-Chloroethanal + PQQH2 in the cytosol. 2-Chloroethanol:Cytochrome C Oxidoreductase (EC 1.1.2.8), encoded by psc:A458_09460.
- 2-Chloroethanal + H2O + NAD <=> Chloroacetic acid + NADH + 2 H+ in the cytosol. Chloroacetaldehyde:NAD+ oxidoreductase (EC 1.2.1.-, 1.2.1.3), encoded by vat:B7L28_07005 or dho:Dia5BBH33_02840.
- cis-3-Chloro-2-propene-1-ol + NAD <=> NADH + H+ + cis-3-Chloroallyl aldehyde in the cytosol. cis-3-Chloro-2-propene-1-ol:NAD+ oxidoreductase (EC 1.1.1.1), encoded by dho:Dia5BBH33_05430.
- cis-3-Chloroallyl aldehyde + H2O => cis-3-Chloroacrylic acid + 3 H+ in the cytosol. rxn06890 (EC 1.2.1.3), encoded by vat:B7L28_07005 or dho:Dia5BBH33_02840.
- Ethyne + H2O + ATP + H+ + Reducedferredoxin <=> Ethylene + ADP + Phosphate + Oxidizedferredoxin in the cytosol. Reduced Ferredoxin:Acetylene Oxidoreductase (Atp-Hydrolysing) (EC 1.18.6.1), encoded by dku:Desku_2205.
- Formaldehyde + H2O + NAD <=> NADH + Formate + 2 H+ in the cytosol. Formaldehyde dehydrogenase (EC 1.2.1.46), encoded by malk:MalAC0309_0109.

Genes: vat:B7L28_07005, dho:Dia5BBH33_02840, dho:Dia5BBH33_05430, dia:Dtpsy_1592, dku:Desku_2205, psc:A458_09460, malk:MalAC0309_0109